Fructose and mannose metabolism in Clostridium botulinum F str Langeland
Subsystem of AGORA2 Clostridium botulinum F str Langeland, a genome-scale metabolic model of Clostridium botulinum F str Langeland, version 2.01. It holds 13 reactions and 20 genes.

- ATP + Erythritol <=> ADP + D-Erythritol 4-phosphate in the cytosol. ATP:erythritol 4-phosphotransferase, encoded by CLI_RS13840 or WP_012100593.1.
- D-Fructose 1-phosphate <=> Dihydroxyacetone phosphate + D-Glyceraldehyde in the cytosol. D-Fructose 1-Phosphate D-Glyceraldehyde-3-Phosphate-Lyase (EC 4.1.2.13), encoded by CLI_RS01130.
- ATP + D-Glyceraldehyde => ADP + Glyceraldehyde 3-phosphate + H+ in the cytosol. Triokinase (EC 2.7.1.28), encoded by CLI_RS11185 or WP_012100208.1.
- ATP + L-fucose => ADP + L-Fucose 1-phosphate + H+ in the cytosol. Fucokinase (EC 2.7.1.52), encoded by CLI_RS08595 or WP_012099765.1 or WP_012100013.1.
- ATP + D-Mannose => ADP + H+ + D-Mannose 6-phosphate in the cytosol. Hexokinase (D-Mannose:ATP) (EC 2.7.1.1, 2.7.1.7), no gene assigned.
- D-Mannose 6-phosphate <=> D-Fructose 6-phosphate in the cytosol. Mannose-6-Phosphate Isomerase (EC 5.3.1.8), encoded by CLI_RS01400 or WP_011987431.1 or CLI_RS02275.
- ADP + D-Fructose 6-phosphate <=> AMP + D-Fructose 1,6-bisphosphate + H+ in the cytosol. ADP:D-fructose-6-phosphate 1-phosphotransferase, encoded by WP_012099668.1 or CLI_RS08040.
- NAD+ + D-Sorbitol 6-phosphate <=> D-Fructose 6-phosphate + H+ + NADH in the cytosol. sorbitol-6-phosphate dehydrogenase (EC 1.1.1.140), encoded by CLI_RS17500 or CLI_RS17500.
- GTP + H+ + D-Mannose 1-phosphate => GDP-alpha-D-mannose(2-) + Diphosphate in the cytosol. mannose-1-phosphate guanylyltransferase (EC 2.7.7.13), encoded by WP_011987209.1 or WP_011987209.1.
- GDP + H+ + D-Mannose 1-phosphate => GDP-alpha-D-mannose(2-) + phosphate in the cytosol. Mannose-1-Phosphate Guanylyltransferase (GDP) (EC 2.7.7.22), encoded by CLI_RS00645 or CLI_RS00645.
- H2O + NAD+ + Salicylaldehyde <=> 2 H+ + NADH + Salicylic acid, o-Hydroxybenzoic acid in the cytosol. salicylaldehyde:NAD+ oxidoreductase, encoded by CLI_RS15730 or WP_003357473.1.
- D-glucose <=> D-Fructose in the cytosol. xylose isomerase (EC 5.3.1.5), encoded by WP_012101005.1 or CLI_RS16780.
- ATP + D-Fructose => ADP + D-Fructose 6-phosphate + H+ in the cytosol. Hexokinase (D-Fructose:ATP) (EC 2.7.1.1, 2.7.1.4), no gene assigned.

Genes: WP_012099668.1, CLI_RS08040, CLI_RS13840, WP_012100593.1, CLI_RS01130, CLI_RS08595, WP_012099765.1, WP_012100013.1, WP_011987209.1, CLI_RS00645, CLI_RS01400, WP_011987431.1, CLI_RS02275, CLI_RS17500, CLI_RS15730, WP_003357473.1, CLI_RS11185, WP_012100208.1, WP_012101005.1, CLI_RS16780